Cyclic nucleotide metabolism in Saccharomyces cerevisiae S288C
Subsystem of The Consensus Genome-Scale Metabolic Model of Yeast (hongzhonglu/digital_cell_course), a genome-scale metabolic model of Saccharomyces cerevisiae S288C. It holds 3 reactions and 1 gene.

1. ADP-ribose 2,3-cyclic phosphodiesterase (r_0155), EC 3.1.4.37
   2',3'-cyclic AMP + H2O → adenosine 2'-phosphate + H+  (cytoplasm)
   Genes: CPD1 [YGR247W]
   Evidence: PMID 10734185
   MetaNetX MNXR117324
   Note: model.S(601,134) curated (PR #222)

2. cyclic phosphodiesterase (r_4372), EC 3.1.4.37
   H2O + 2',3'-cyclic UMP → H+ + uridine 2'-phosphate  (cytoplasm)
   Genes: CPD1 [YGR247W]
   MetaNetX MNXR117327
   Note: added after the Biolog update (PR #149); rhea:37239;2',3'-cyclic UMP_P Source

3. cyclic phosphodiesterase (r_4388), EC 3.1.4.37
   H2O + 2',3'-cyclic CMP → H+ + cytidine 2'-phosphate  (cytoplasm)
   Genes: CPD1 [YGR247W]
   MetaNetX MNXR117326
   Note: added after the Biolog update (PR #149); rhea:41956;cytidine 2'-phosphate_P Source